One subsystem of metaCyc (sthiele/pyasp), a genome-scale metabolic model of an organism or community that the file does not name: 8 reactions.
The model file names no subsystems; reactions are grouped by the subsystem or pathway that their identifiers have in BiGG, VMH, KEGG or MetaCyc, so a group may be only a fragment of its pathway.

reaction | equation | compartment | EC | gene rule | PMID
4-Hydroxybutanoate:NAD+ oxidoreductase | succinate semialdehyde: C4H5O3 + NAD(P)H: HNAD(P)+ <=> 4-hydroxybutyrate: C4H7O3 + NAD(P)+: | CCO-CYTOSOL | - | - | -
(R)-Malate hydro-lyase | (R)-malate: C4H4O5 <=> H2O: H2O + maleate: C4H2O4 | CCO-CYTOSOL | - | - | -
(R)-3-((R)-3-Hydroxybutanoyloxy)-butanoate hydroxybutanoylhydrolase | H2O: H2O + (R)-3-((R)-3-hydroxybutanoyloxy)-butanoate: C8H13O5 <=> H+: H + 2 (R)-3-hydroxybutanoate: C4H7O3 | CCO-CYTOSOL | - | - | -
Acetoin:NAD+ oxidoreductase | acetoin: C4H8O2 + NAD+: C21H26N7O14P2 <=> diacetyl: C4H6O2 + NADH: C21H27N7O14P2 + H+: H | CCO-CYTOSOL | - | - | -
rxn02527 | H+: H + butyraldehyde: C4H8O + NADH: C21H27N7O14P2 <=> n-butanol: C4H10O + NAD+: C21H26N7O14P2 | CCO-CYTOSOL | - | - | -
Acetoacetate:CoA ligase (AMP-forming) | coenzyme A: C21H32N7O16P3S + acetoacetate: C4H5O3 + ATP: C10H13N5O13P3 <=> H+: H + acetoacetyl-CoA: C25H36N7O18P3S + diphosphate: HO7P2 + AMP: C10H12N5O7P | CCO-CYTOSOL | - | - | -
(R)-Acetoin racemase | (S)-acetoin: C4H8O2 <=> (R)-acetoin: C4H8O2 | CCO-CYTOSOL | - | - | -
Vinylacetyl-CoA delta3-delta2-isomerase | vinylacetyl-CoA: C25H36N7O17P3S <=> crotonyl-CoA: C25H36N7O17P3S | CCO-CYTOSOL | - | - | -

Subsystem: Butanoate metabolism